One subsystem of 16bestgem Thalassiosira pseudonana, a genome-scale metabolic model of Thalassiosira pseudonana: 3 reactions and 4 genes.

reaction | equation | compartment | EC | gene rule | PMID
RXN-17523 | protoheme + 3 dioxygen + 6 a reduced ferredoxin [iron-sulfur] cluster + 8 H+ => (Z,Z)-biliverdin-IX α + Fe2+ + carbon monoxide + 6 an oxidized ferredoxin [iron-sulfur] cluster + 3 H2O | cytosol | - | (THAPSDRAFT_17865) or (THAPSDRAFT_270343) | -
15,16-dihydrobiliverdin:ferredoxin oxidoreductase | (Z,Z)-biliverdin-IX α + 2 a reduced ferredoxin [iron-sulfur] cluster + 2 H+ => 15,16-dihydrobiliverdin + 2 an oxidized ferredoxin [iron-sulfur] cluster | cytosol | - | THAPSDRAFT_32431 | -
(3Z)-phycoerythrobilin:ferredoxin oxidoreductase | 15,16-dihydrobiliverdin + 2 a reduced ferredoxin [iron-sulfur] cluster + 2 H+ => (3Z)-phycoerythrobilin + 2 an oxidized ferredoxin [iron-sulfur] cluster | cytosol | - | THAPSDRAFT_262396 | -

Subsystem: phycoerythrobilin biosynthesis I